Cardiolipin Biosynthesis CL(20:4(5Z,8Z,11Z,14Z)/22:6(4Z,7Z,10Z,13Z,16Z,19Z)/22:6(4Z,7Z,10Z,13Z,16Z,19Z)/22:5(4Z,7Z,10Z,13Z,16Z)) (SMP0080005, PW081021)

Organism: Bos taurus
Category: Metabolic

Summary
Cardiolipin (CL) is an important component of the inner mitochondrial membrane where it constitutes about 20% of the total lipid composition. It is essential for the optimal function of numerous enzymes that are involved in mitochondrial energy metabolism. (Wikipedia) Cardiolipin biosynthesis occurs mainly in the mitochondria, but there also exists an alternative synthesis route for CDP-diacylglycerol that takes place in the endoplasmic reticulum. This second route may supplement this pathway. All membrane-localized enzymes are coloured dark green in the image. First, dihydroxyacetone phosphate (or glycerone phosphate) from glycolysis is used by the cytosolic enzyme glycerol-3-phosphate dehydrogenase [NAD(+)] to synthesize sn-glycerol 3-phosphate. Second, the mitochondrial outer membrane enzyme glycerol-3-phosphate acyltransferase esterifies an acyl-group to the sn-1 position of sn-glycerol 3-phosphate to form 1-acyl-sn-glycerol 3-phosphate (lysophosphatidic acid or LPA). Third, the enzyme 1-acyl-sn-glycerol-3-phosphate acyltransferase converts LPA into phosphatidic acid (PA or 1,2-diacyl-sn-glycerol 3-phosphate) by esterifying an acyl-group to the sn-2 position of the glycerol backbone. PA is then transferred to the inner mitochondrial membrane to continue cardiolipin synthesis. Fourth, magnesium-dependent phosphatidate cytidylyltransferase catalyzes the conversion of PA into CDP-diacylglycerol. Fifth, CDP-diacylglycerol--glycerol-3-phosphate 3-phosphatidyltransferase synthesizes phosphatidylglycerophosphate (PGP). Sixth, phosphatidylglycerophosphatase and protein-tyrosine phosphatase dephosphorylates PGP to form phosphatidylglycerol (PG). Last, cardiolipin synthase catalyzes the synthesis of cardiolipin by transferring a phosphatidyl group from a second CDP-diacylglycerol to PG. It requires a divalent metal cation cofactor.

Reactions
1. NADH + Dihydroxyacetone phosphate + Hydrogen Ion => NAD + Glycerol 3-phosphate; enzyme: Glycerol-3-phosphate dehydrogenase [NAD(+)], cytoplasmic (GPD1)
2. Arachidonyl-CoA + Glycerol 3-phosphate => Coenzyme A + LPA(20:4(5Z,8Z,11Z,14Z)/0:0); enzyme: Dihydroxyacetone phosphate acyltransferase (GNPAT)
3. Docosahexaenoyl-CoA + LPA(20:4(5Z,8Z,11Z,14Z)/0:0) => Coenzyme A + PA(20:4(5Z,8Z,11Z,14Z)/22:6(4Z,7Z,10Z,13Z,16Z,19Z)); enzyme: 1-acyl-sn-glycerol-3-phosphate acyltransferase delta (AGPAT4)
4. Transport: PA(20:4(5Z,8Z,11Z,14Z)/22:6(4Z,7Z,10Z,13Z,16Z,19Z)) [Mitochondrial Outer Membrane] => PA(20:4(5Z,8Z,11Z,14Z)/22:6(4Z,7Z,10Z,13Z,16Z,19Z)) [Mitochondrial Inner Membrane]
5. Cytidine triphosphate + PA(20:4(5Z,8Z,11Z,14Z)/22:6(4Z,7Z,10Z,13Z,16Z,19Z)) => CDP-DG(20:4(5Z,8Z,11Z,14Z)/22:6(4Z,7Z,10Z,13Z,16Z,19Z)) + Pyrophosphate; enzyme: Phosphatidate cytidylyltransferase 2 (CDS2); EC 2.7.7.41
6. CDP-DG(20:4(5Z,8Z,11Z,14Z)/22:6(4Z,7Z,10Z,13Z,16Z,19Z)) + Glycerol 3-phosphate => PGP(20:4(5Z,8Z,11Z,14Z)/22:6(4Z,7Z,10Z,13Z,16Z,19Z)) + Cytidine monophosphate; enzyme: CDP-diacylglycerol--glycerol-3-phosphate 3-phosphatidyltransferase, mitochondrial (PGS1); EC 2.7.8.5
7. PGP(20:4(5Z,8Z,11Z,14Z)/22:6(4Z,7Z,10Z,13Z,16Z,19Z)) + Water => PG(20:4(5Z,8Z,11Z,14Z)/22:6(4Z,7Z,10Z,13Z,16Z,19Z)) + Phosphate; enzyme: Protein tyrosine phosphatase, mitochondrial 1 (PTPMT1)
8. PG(20:4(5Z,8Z,11Z,14Z)/22:6(4Z,7Z,10Z,13Z,16Z,19Z)) + CDP-DG(22:6(4Z,7Z,10Z,13Z,16Z,19Z)/22:5(4Z,7Z,10Z,13Z,16Z)) => Cytidine monophosphate + CL(20:4(5Z,8Z,11Z,14Z)/22:6(4Z,7Z,10Z,13Z,16Z,19Z)/22:6(4Z,7Z,10Z,13Z,16Z,19Z)/22:5(4Z,7Z,10Z,13Z,16Z)); enzyme: CRLS1 protein (CRLS1)

Linked pathways
Glycolysis via Dihydroxyacetone phosphate

Proteins
Glycerol-3-phosphate dehydrogenase [NAD(+)], cytoplasmic (GPD1, Q5EA88); Phosphatidate cytidylyltransferase 2 (CDS2, A0JNC1); Dihydroxyacetone phosphate acyltransferase (GNPAT, A4IF87); CDP-diacylglycerol--glycerol-3-phosphate 3-phosphatidyltransferase, mitochondrial (PGS1, Q2KJ28); CRLS1 protein (CRLS1, A5PJS7); Protein tyrosine phosphatase, mitochondrial 1 (PTPMT1, Q2NKZ7); 1-acyl-sn-glycerol-3-phosphate acyltransferase delta (AGPAT4, Q5E9R2)

Metabolites
Arachidonyl-CoA; CDP-DG(20:4(5Z,8Z,11Z,14Z)/22:6(4Z,7Z,10Z,13Z,16Z,19Z)); CDP-DG(22:6(4Z,7Z,10Z,13Z,16Z,19Z)/22:5(4Z,7Z,10Z,13Z,16Z)); CL(20:4(5Z,8Z,11Z,14Z)/22:6(4Z,7Z,10Z,13Z,16Z,19Z)/22:6(4Z,7Z,10Z,13Z,16Z,19Z)/22:5(4Z,7Z,10Z,13Z,16Z)); Coenzyme A; Cytidine monophosphate; Cytidine triphosphate; Dihydroxyacetone phosphate; Docosahexaenoyl-CoA; Glycerol 3-phosphate; Hydrogen Ion; LPA(20:4(5Z,8Z,11Z,14Z)/0:0); NAD; NADH; PA(20:4(5Z,8Z,11Z,14Z)/22:6(4Z,7Z,10Z,13Z,16Z,19Z)); PG(20:4(5Z,8Z,11Z,14Z)/22:6(4Z,7Z,10Z,13Z,16Z,19Z)); PGP(20:4(5Z,8Z,11Z,14Z)/22:6(4Z,7Z,10Z,13Z,16Z,19Z)); Phosphate; Pyrophosphate; Water